folatetransformations in an organism or community that the file does not name
Subsystem of PlantCoreMetabolism v1.3.0 (cropsinsilico/ODE_FBA_Photosynthesis2021), a genome-scale metabolic model of an organism or community that the file does not name. It holds 11 reactions and 21 genes.

- HOMO-CYS + 5-METHYL-THF => Tetrahydrofolate + L-Methionine in the plastid. HOMOCYSMETB12-RXN:5-methyltetrahydrofolate--homocysteine S-methyltransferase (EC 2.1.1.13), no gene assigned.
- 0.4 H+ [plastid] + Tetrahydrofolate [plastid] + Formate [plastid] + 0.1 aATP [plastid] + 0.9 ATP [plastid] => 0.8 ADP [plastid] + 0.7 Pi [cytoplasm] + 0.3 aPi [cytoplasm] + 0.2 aADP [plastid] + 10-FORMYL-THF [plastid]. FORMATETHFLIG-RXN:Formate--tetrahydrofolate ligase (EC 6.3.4.3), no gene assigned.
- H2O + 10-FORMYL-THF => Formate + Tetrahydrofolate + H+ in the plastid. FORMYLTHFDEFORMYL-RXN:Formyltetrahydrofolate deformylase (EC 3.5.1.10), encoded by Glyma.11G034200 or Glyma.01G208000.
- L-Serine + Tetrahydrofolate <=> Glycine + H2O + METHYLENE-THF in the plastid. GLYOHMETRANS-RXN:NIL (EC 2.1.2.1), encoded by Glyma.15G090000 or Glyma.15G089900 or Glyma.12G170300 or Glyma.12G159200 or Glyma.06G107800 or Glyma.13G077700.
- Tetrahydrofolate + L-Serine <=> METHYLENE-THF + H2O + Glycine in the mitochondrion. GLYOHMETRANS-RXN:NIL (EC 2.1.2.1), encoded by Glyma.15G090000 or Glyma.15G089900 or Glyma.12G159200 or Glyma.09G202000 or Glyma.08G274400 or Glyma.02G217100 or Glyma.13G084900 or Glyma.18G150000 or Glyma.13G077700 or Glyma.03G112900.
- Tetrahydrofolate + NAD + Glycine => CARBON-DIOXIDE + NADH + NH3 + METHYLENE-THF in the mitochondrion. GCVMULTI-RXN:NIL, encoded by Glyma.07G221300 or Glyma.07G203500 or Glyma.20G019600 or Glyma.20G019700.
- HOMO-CYS + 5-METHYL-THF => L-Methionine + Tetrahydrofolate in the cytoplasm. HOMOCYSMETB12-RXN:5-methyltetrahydrofolate--homocysteine S-methyltransferase (EC 2.1.1.13), no gene assigned.
- Tetrahydrofolate + L-Serine <=> Glycine + H2O + METHYLENE-THF in the cytoplasm. GLYOHMETRANS-RXN:NIL (EC 2.1.2.1), encoded by Glyma.15G090000 or Glyma.15G089900 or Glyma.12G170300 or Glyma.04G254300 or Glyma.12G159200 or Glyma.16G108100 or Glyma.13G077700.
- NADH + H+ + METHYLENE-THF => 5-METHYL-THF + NAD in the cytoplasm. 1.5.1.20-RXN:Methylenetetrahydrofolate reductase (NADPH), no gene assigned.
- METHYLENE-THF + NADP => 5-10-METHENYL-THF + NADPH in the cytoplasm. METHYLENETHFDEHYDROG-NADP-RXN:Methylenetetrahydrofolate dehydrogenase (NADP+) (EC 1.5.1.5), encoded by Glyma.03G065800.
- H2O + 5-10-METHENYL-THF => 10-FORMYL-THF + H+ in the cytoplasm. METHENYLTHFCYCLOHYDRO-RXN:Methenyltetrahydrofolate cyclohydrolase (EC 3.5.4.9), encoded by Glyma.03G065800 or Glyma.03G065800.

Genes: Glyma.11G034200, Glyma.01G208000, Glyma.15G090000, Glyma.15G089900, Glyma.12G170300, Glyma.04G254300, Glyma.12G159200, Glyma.16G108100, Glyma.13G077700, Glyma.09G202000, Glyma.08G274400, Glyma.02G217100, Glyma.13G084900, Glyma.18G150000, Glyma.03G112900, Glyma.06G107800, Glyma.07G221300, Glyma.07G203500, Glyma.20G019600, Glyma.20G019700, Glyma.03G065800